ectocyc (bioasp/meneco): Porphyrin and chlorophyll metabolism
Organism: an organism or community that the file does not name
3 reactions.
The model file names no subsystems; reactions are grouped by the subsystem or pathway that their identifiers have in BiGG, VMH, KEGG or MetaCyc, so a group may be only a fragment of its pathway.

1. ATP:cobinamide Cobeta-adenosyltransferase
   cobinamide: C48H72N11O8Co + ATP: C10H12N5O13P3 <-> adenosylcobinamide: C58H84N16O11Co + PPPi: O10P3  (CCO-CYTOSOL)

2. Uroporphyrinogen I carboxy-lyase
   uroporphyrinogen-I: C40H44N4O16 <-> 4 H+: H + coproporphyrinogen I: C36H40N4O8 + 4 CO2: CO2  (CCO-CYTOSOL)

3. chlorophyllide-a:NADP+ 7,8-oxidoreductase
   2 H+: H + divinyl protochlorophyllide a: C35H29N4O5Mg + NADPH: C21H26N7O17P3 <-> NADP+: C21H25N7O17P3 + divinylchlorophyllide a: C35H31N4O5Mg  (CCO-CYTOSOL)